AGORA2 Staphylococcus aureus M0978: Exchange/demand reaction
Organism: Staphylococcus aureus M0978
183 reactions and 113 genes.

- ATP + H2O => ADP + H+ + phosphate in the cytosol. Demand for ATP, Cytosolic, no gene assigned.
- => DNA replication in the cytosol. DNA replication, encoded by WUO_RS15690 and WUO_RS09200 and WUO_RS15675 and WUO_RS09615 and WUO_RS15695 and WUO_RS09950 and WUO_RS10075 and WUO_RS17590 and unknown gene and WUO_RS08635 and (WUO_RS06100 or WUO_RS06030 or WUO_RS12645 or WUO_RS17175) and WUO_RS11795 and unknown gene and WUO_RS04095 and WUO_RS08025 and WUO_RS08110 and WUO_RS09620 and WUO_RS10540 and WUO_RS15670 and WUO_RS10630 and WUO_RS08630 and WUO_RS11800 and WUO_RS07920.
- => Protein biosynthesis in the cytosol. Protein biosynthesis, encoded by WUO_RS04220 and WUO_RS07545 and WUO_RS07825 and WUO_RS11780 and WUO_RS08140 and WUO_RS13400 and WUO_RS13365 and WUO_RS13240 and WUO_RS06790 and WUO_RS07430 and WUO_RS10520 and WUO_RS10905 and WUO_RS08225 and WUO_RS15665 and unknown gene and WUO_RS10295 and WUO_RS10710 and WUO_RS04465 and WUO_RS10515 and WUO_RS10535 and WUO_RS11775 and WUO_RS04375 and WUO_RS15740 and WUO_RS13355 and WUO_RS10375 and WUO_RS09110 and WUO_RS13345 and (WUO_RS08540 or WUO_RS09895 or WUO_RS17625) and WUO_RS08045 and WUO_RS08060 and WUO_RS13315 and WUO_RS15710 and unknown gene and WUO_RS17170 and WUO_RS07540 and WUO_RS10445 and WUO_RS13375 and WUO_RS04765 and WUO_RS07975 and WUO_RS13390 and WUO_RS10290 and WUO_RS04460 and WUO_RS13310 and WUO_RS13330 and WUO_RS13360 and WUO_RS13235 and WUO_RS13285 and WUO_RS10070 and WUO_RS04430 and WUO_RS13305 and WUO_RS13320 and WUO_RS13340 and WUO_RS12760 and WUO_RS10235 and WUO_RS07935 and WUO_RS13350 and WUO_RS13380 and WUO_RS04385 and WUO_RS13405 and WUO_RS13385 and WUO_RS13280 and (WUO_RS04260 or WUO_RS0102775) and WUO_RS04435 and WUO_RS04425 and WUO_RS13325 and WUO_RS11770 and WUO_RS10020 and WUO_RS04125 and WUO_RS13275 and unknown gene and WUO_RS10365 and WUO_RS13265 and (WUO_RS08545 or WUO_RS13335) and WUO_RS13395 and WUO_RS17180 and WUO_RS13370 and WUO_RS10760.
- => RNA transcription in the cytosol. RNA transcription, encoded by unknown gene and WUO_RS09125 and WUO_RS15660 and WUO_RS15770 and WUO_RS08055 and WUO_RS13270 and WUO_RS08190 and unknown gene and WUO_RS08020 and WUO_RS04445 and WUO_RS09945 and WUO_RS15765 and WUO_RS04450.
Boundary reactions, cytosol, leaves the system: 4-Hydroxy-benzyl alcohol; 5-deoxyribose; 5-Methylthio-D-ribose; S-Adenosyl-4-methylthio-2-oxobutanoate; Hydroquinone; Sodium; Biotin; 5-Deoxyadenosine; teichuronic acid (GlcA + GalNac, 45 repeating unit).
Boundary reactions, cytosol, both ways: 4,5-dihydroxy-2,3-pentanedione; Produced biomass; Peptidoglycan polymer (n-1 subunits); Sulfur.
Boundary reactions, extracellular space, both ways: 2-Oxobutanoate; 5-Aminosalicylic Acid (Mesalamine); 7-Aminoclonazepam; Acetate; N-Acetyl-5-Aminosalicylic Acid; Acetaldehyde; N-acetyl-D-glucosamine; N-Acetylisoniazid; N-acetylneuraminate; (R)-Acetoin; Adenine; Adenosine; Adenosylcobalamin; 2-Oxoglutarate; D-alanine; L-alanine; L-alanyl-L-aspartate; L-alanyl-L-glutamine; L-alanyl-L-glutamate; L-alanylglycine; L-alanyl-L-histidine; L-alanyl-L-leucine; L-alanyl-L-threonine; 7-Amino Nitrozepam; L-arabinose; Arbutin; L-arginine; Arsenobetaine; arsenite; arsenate; L-aspartate; Biotin; benzoate; Benzamide; calcium(2+); Cob(I)alamin; Cadmium; L-cysteinylglycine; Chloramphenicol; Choline; Choline sulfate; Citrate; Chloride; Carbon dioxide; Co2+; L-Carnitine; crotonobetaine; Cu2+; L-cysteine; Cytidine; Clonazepam; 2-deoxyadenosine; Deoxycytidine; Gemcitabine; 2,2-Difluorodeoxyuridine; Deoxyguanosine; Diacetyl; Deoxyinosine; 2-deoxy-D-ribose; Deoxyuridine; Ethanol; formaldehyde; Fe2+; Fe3+; Ferrichrome; Folate; Formate; D-Fructose; L-Fucose 1-phosphate; D-Glucose 6-phosphate; D-Galactose; galactitol; D-Glucosamine; gamma-butyrobetaine; D-glucose; D-gluconate; L-glutamine; L-glutamate; Glycine; Glycyl-L-asparagine; Glycyl-L-aspartate; glycine betaine; Glycerol; Glycerol 3-phosphate; Gly-Cys; Glycyl-L-glutamine; Glycyl-L-glutamate; Glycylleucine; Glycyl-L-methionine; Glycylphenylalanine; Glycylproline; Glycyl-L-tyrosine; proton; Water; Hydrogen sulfide; Hg2+; L-histidine; L-isoleucine; Inosine; Isoniazid; potassium; D-lactate; L-lactate; Lactose; L-leucine; L-lysine; L-malate; Maltose; Maltohexaose; maltotriose; D-Mannose; D-Mannose 6-phosphate; methanol; D-Methionine; L-methionine; L-methionyl-L-alanine; L-methionine-R-sulfoxide; L-Methionine Sulfoxide; magnesium; Mn2+; D-Mannitol; Menaquinone 7; Menaquinone 8; Sodium; Nicotinate; Nicotinamide; Nitrosochloramphenicol; Ammonium; nickel; Nitrite; Nitrate; Nitrazepam, Benzalin, Neozepam; O2; Ornithine; Lead; Protoheme; hydrogenphosphate; Pimelate; (R)-Pantothenate; Diphosphate; L-proline; Putrescine; R406; R788 (Fostamatinib); D-ribose; Riboflavin; Salicin; D-glucitol; D-serine; L-serine.
Boundary reactions, extracellular space, both ways: Siroheme; sulfate; Spermidine; Succinate; Sucrose; Thiamin; Thymidine; trimethylamine; Trimethylamine N-oxide; Trehalose; uracil; Urea; Uridine; L-valine; Xanthine; Zinc.

Genes: WUO_RS15690, WUO_RS09200, WUO_RS15675, WUO_RS09615, WUO_RS15695, WUO_RS09950, WUO_RS10075, WUO_RS17590, WUO_RS08635, WUO_RS06100, WUO_RS06030, WUO_RS12645, WUO_RS17175, WUO_RS11795, WUO_RS04095, WUO_RS08025, WUO_RS08110, WUO_RS09620, WUO_RS10540, WUO_RS15670, WUO_RS10630, WUO_RS08630, WUO_RS11800, WUO_RS07920, WUO_RS04220, WUO_RS07545, WUO_RS07825, WUO_RS11780, WUO_RS08140, WUO_RS13400, WUO_RS13365, WUO_RS13240, WUO_RS06790, WUO_RS07430, WUO_RS10520, WUO_RS10905, WUO_RS08225, WUO_RS15665, WUO_RS10295, WUO_RS10710, WUO_RS04465, WUO_RS10515, WUO_RS10535, WUO_RS11775, WUO_RS04375, WUO_RS15740, WUO_RS13355, WUO_RS10375, WUO_RS09110, WUO_RS13345, WUO_RS08540, WUO_RS09895, WUO_RS17625, WUO_RS08045, WUO_RS08060, WUO_RS13315, WUO_RS15710, WUO_RS17170, WUO_RS07540, WUO_RS10445, WUO_RS13375, WUO_RS04765, WUO_RS07975, WUO_RS13390, WUO_RS10290, WUO_RS04460, WUO_RS13310, WUO_RS13330, WUO_RS13360, WUO_RS13235, WUO_RS13285, WUO_RS10070, WUO_RS04430, WUO_RS13305, WUO_RS13320, WUO_RS13340, WUO_RS12760, WUO_RS10235, WUO_RS07935, WUO_RS13350, WUO_RS13380, WUO_RS04385, WUO_RS13405, WUO_RS13385, WUO_RS13280, WUO_RS04260, WUO_RS0102775, WUO_RS04435, WUO_RS04425, WUO_RS13325, WUO_RS11770, WUO_RS10020, WUO_RS04125, WUO_RS13275, WUO_RS10365, WUO_RS13265, WUO_RS08545, WUO_RS13335, WUO_RS13395, WUO_RS17180, WUO_RS13370, WUO_RS10760, WUO_RS09125, WUO_RS15660, WUO_RS15770, WUO_RS08055, WUO_RS13270, WUO_RS08190, WUO_RS08020, WUO_RS04445, WUO_RS09945, WUO_RS15765, WUO_RS04450